One subsystem of 252583.6 (emmamglass/ProbioticsAndWomensHealth), a genome-scale metabolic model of Vibrio ezurae: 17 reactions and 18 genes.
The model file names no subsystems; reactions are grouped by the subsystem or pathway that their identifiers have in BiGG, VMH, KEGG or MetaCyc, so a group may be only a fragment of its pathway.
Gene identifiers with a prefix, such as cbut:ATN24_12800, appear to be sequence matches in KEGG and can belong to other species.

- H2O + GTP => 8-amino-2,12,12-trihydroxy-4,4a,5a,6,9,10,11,11a,12,12a-decahydro-[1,3,2]dioxaphosphinino[4',5':5,6]pyrano[3,2-g]pteridine 2-oxide + PPi + H+ in the cytosol. Molybdenum Cofactor Biosynthesis Protein 1 (EC 4.1.99.18), encoded by cbut:ATN24_12800 or vbr:A6E01_04180.
- L-Glutamine + Chorismate <=> L-Glutamate + ADC in the cytosol. Aminodeoxychorismate Synthase (EC 2.6.1.85), encoded by vbr:A6E01_07000 or vbr:A6E01_01125 or rha:RHA1_ro06665.
- Dihydropteroate + ATP + L-Glutamate => Dihydrofolate + ADP + Phosphate + H+ in the cytosol. 7,8-dihydrofolate synthetase (EC 6.3.2.12, 6.3.2.17), encoded by vbr:A6E01_08475.
- ADC => ABEE + Pyruvate + H+ in the cytosol. Aminodeoxychorismate Lyase (EC 4.1.3.38), encoded by vbr:A6E01_08825.
- 2-Amino-4-hydroxy-6-hydroxymethyl-7-8-dihydropteridinediphosphate + ABEE => PPi + Dihydropteroate in the cytosol. (2-amino-4-hydroxy-7,8-dihydropteridin-6-yl)methyl-diphosphate:4-aminobenzoate 2-amino-4-hydroxydihydropteridine-6-methenyltransferase (EC 2.5.1.15), encoded by vbr:A6E01_10355.
- 6-hydroxymethyl dihydropterin + ABEE <=> H2O + Dihydropteroate in the cytosol. 2-Amino-4-hydroxy-6-hydroxymethyl-7,8-dihydropteridine:4- (EC 2.5.1.15), encoded by vbr:A6E01_10355.
- 2-amino-4-oxo-4,7-dihydro-3H-pyrrolo[2,3-d]pyrimidine-5-carboxylate + ATP + NH3 => 7-Cyano-7-deazaguanine + H2O + ADP + Phosphate + H+ in the cytosol. 7-carboxy-7-carbaguanine:ammonia ligase (ADP-forming) (EC 6.3.4.20), encoded by vbr:A6E01_14435.
- H2O + GTP => Formamidopyrimidine nucleoside triphosphate + H+ in the cytosol. Gtp 8,9-Hydrolase (EC 3.5.4.16), encoded by fva:FV113G1_34140 or vbr:A6E01_14610.
- H2O + Formamidopyrimidine nucleoside triphosphate <=> 2,5-Diaminopyrimidine nucleoside triphosphate + Formate + H+ in the cytosol. Formamidopyrimidine Nucleoside Triphosphate Amidohydrolase (EC 3.5.4.16), encoded by fva:FV113G1_34140 or vbr:A6E01_14610.
- 2,5-Diaminopyrimidine nucleoside triphosphate <=> 2,5-Diamino-6-(5'-triphosphoryl-3',4'-trihydroxy-2'-oxopentyl)- amino-4-oxopyrimidine in the cytosol. 2,5-Diaminopyrimidine Nucleoside Triphosphate Mutase (EC 3.5.4.16), encoded by fva:FV113G1_34140 or vbr:A6E01_14610.
- 2,5-Diamino-6-(5'-triphosphoryl-3',4'-trihydroxy-2'-oxopentyl)- amino-4-oxopyrimidine => H2O + 7,8-Dihydroneopterin 3'-triphosphate in the cytosol. 2-Amino-4-Hydroxy-6-(Erythro-1,2,3-Trihydroxypropyl) Dihydropteridine Triphosphate Hydrolase (EC 3.5.4.16), encoded by fva:FV113G1_34140 or vbr:A6E01_14610.
- 7,8-Dihydroneopterin 3'-triphosphate + 3 H2O => Dihydroneopterin + 3 Phosphate + 2 H+ in the cytosol. 2-Amino-4-Hydroxy-6-(Erythro-1,2,3-Trihydroxypropyl) Dihydropteridine Triphosphate Phosphohydrolase (Alkaline Optimum) (EC 3.1.3.1), encoded by pgb:H744_1c1549 or vbr:A6E01_13375.
- Dihydroneopterin <=> Glycolaldehyde + 6-hydroxymethyl dihydropterin in the cytosol. Dihydroneopterin Aldolase (EC 4.1.2.25), encoded by vbr:A6E01_01870.
- ATP + 6-hydroxymethyl dihydropterin <=> AMP + 2 H+ + 2-Amino-4-hydroxy-6-hydroxymethyl-7-8-dihydropteridinediphosphate in the cytosol. 2-amino-4-hydroxy-6-hydroxymethyldihydropteridine diphosphokinase (EC 2.7.6.3), encoded by vbr:A6E01_01875 or vbr:A6E01_10565.
- 7,8-Dihydroneopterin 3'-triphosphate <=> 6-Pyruvoyltetrahydropterin + Triphosphate in the cytosol. 2-Amino-4-Hydroxy-6-(Erythro-1,2,3-Trihydroxypropyl) Dihydropteridine Triphosphate Lyase (EC 4.2.3.12), encoded by vbr:A6E01_17150.
- H2O + 7,8-Dihydroneopterin 3'-triphosphate <=> 2-amino-4-oxo-3,4,5,6,7,8-hexahydropteridine-6-carboxylate + H+ + Acetaldehyde + Triphosphate in the cytosol. 7,8-Dihydroneopterin 3'-Triphosphate Acetaldehyde-Lyase (6-Carboxy-5,6,7,8-Tetrahydropterin And Triphosphate-Forming) (EC 4.1.2.50), encoded by vbr:A6E01_17150.
- H2O + 7,8-Dihydroneopterin 3'-triphosphate => Dihydroneopterin phosphate + PPi + H+ in the cytosol. Dihydroneopterin triphosphate pyrophosphatase (EC 3.6.1.-, 3.6.1.67), encoded by nsi:A6J88_13050.

Subsystem: Folate biosynthesis